One subsystem of AGORA2 Propionibacterium avidum 44067, a genome-scale metabolic model of Propionibacterium avidum 44067, version 2.01: 6 reactions and 1 gene.
Reactions are grouped by the subsystem they have in other AGORA2 strains.

1. transport of D-Glucuronate R-6-Hydroxywarfarin Glucuronate
   R-6-Hydroxywarfarin Glucuronate [extracellular] → R-6-Hydroxywarfarin Glucuronate [cytoplasm]
   Genes: 1170318.3.2183_58.peg

2. beta-glucuronidase reaction product export R-6-Hydroxywarfarin
   R-6-Hydroxywarfarin [cytoplasm] → R-6-Hydroxywarfarin [extracellular]

3. transport of D-Glucuronate R-7-Hydroxy Warfarin Glucuronate
   R-7-Hydroxy Warfarin Glucuronate [extracellular] → R-7-Hydroxy Warfarin Glucuronate [cytoplasm]
   Genes: 1170318.3.2183_58.peg

4. beta-glucuronidase reaction product export R-7-Hydroxywarfarin
   R-7-Hydroxywarfarin [cytoplasm] → R-7-Hydroxywarfarin [extracellular]

5. transport of D-Glucuronate R-8-Hydroxywarfarin Glucuronate
   R-8-Hydroxywarfarin Glucuronate [extracellular] → R-8-Hydroxywarfarin Glucuronate [cytoplasm]
   Genes: 1170318.3.2183_58.peg

6. beta-glucuronidase reaction product export R-8-Hydroxywarfarin
   R-8-Hydroxywarfarin [cytoplasm] → R-8-Hydroxywarfarin [extracellular]

Subsystem: Transport